iCHO3K_cho_generic_unblocked (LewisLabUCSD/iCHO3K): Cholesterol metabolism
Organism: an organism or community that the file does not name
165 reactions and 25 genes.
The model file names no subsystems; reactions are grouped by the subsystem or pathway that their identifiers have in BiGG, VMH, KEGG or MetaCyc, so a group may be only a fragment of its pathway.

- 4 4 dimethylzymosterol c29h48o + 3 proton + 3 nicotinamide adenine dinucleotide phosphate - reduced + 3 o2 → 4 methylzymosterol intermediate 1 c29h46o3 + 4 h2o + 3 nicotinamide adenine dinucleotide phosphate in the endoplasmic reticulum. C-4 sterol methyl oxidase (4,4-dimethylzymosterol), encoded by 100754784 or 100767373.
- 4 methylzymosterol intermediate 1 c29h46o3 + nicotinamide adenine dinucleotide phosphate ⇌ 4 methylzymosterol intermediate 2 c28h44o + co2 + proton + nicotinamide adenine dinucleotide phosphate - reduced in the endoplasmic reticulum. C-3 sterol dehydrogenase (4-methylzymosterol), encoded by 100764429 or 100768776.
- 4 methylzymosterol intermediate 2 c28h44o + nicotinamide adenine dinucleotide phosphate + o2 → co2 + proton + nicotinamide adenine dinucleotide phosphate - reduced + 5alpha-Cholesta-8,24-dien-3-one in the endoplasmic reticulum. C-4 methyl sterol oxidase, encoded by 100764429.
- proton + nicotinamide adenine dinucleotide phosphate - reduced + 5alpha-Cholesta-8,24-dien-3-one → nicotinamide adenine dinucleotide phosphate + zymosterol c27h44o in the endoplasmic reticulum. C-3 sterol keto reductase (zymosterol), encoded by 100767580.
- flavin adenine dinucleotide reduced + zymosterol c27h44o → flavin adenine dinucleotide oxidized + 5alpha-cholest-8-en-3beta-ol in the endoplasmic reticulum. 24-dehydrocholesterol reductase [Precursor], encoded by 100769920.
- 5alpha-cholest-8-en-3beta-ol ⇌ 5alpha-cholest-7-en-3beta-ol in the endoplasmic reticulum. 3-beta-hydroxysteroid-delta(8),delta(7)-isomerase (EC 5.3.3.5), encoded by 100765639.
- proton + 5alpha-cholest-7-en-3beta-ol + nicotinamide adenine dinucleotide phosphate - reduced + o2 → cholesta-5,7-dien-3beta-ol + 2 h2o + nicotinamide adenine dinucleotide phosphate in the endoplasmic reticulum. Lathosterol oxidase (EC 1.14.21.6), encoded by 100752960 or 100689275.
- cholesta-5,7-dien-3beta-ol + proton + nicotinamide adenine dinucleotide phosphate - reduced → chsterol c + nicotinamide adenine dinucleotide phosphate in the endoplasmic reticulum. 7-dehydrocholesterol reductase (EC 1.3.1.21), encoded by 100771700.
- chsterol c + lauroyl coenzyme a → cholest-5-en-3beta-yl dodecanoate + coenzyme a in the endoplasmic reticulum. Acyl Coenzyme A:Cholesterol O-Acyltransferase, encoded by 100689317 or 100752385.
- cholest-5-en-3beta-yl dodecanoate + h2o → chsterol c + dodecanoic acid + proton in the endoplasmic reticulum. Steryl-Ester Acylhydrolase, encoded by 100759060 or 100771549.
- tridecanoyl coenzyme a + chsterol c → cholesterol-ester-tridec + coenzyme a in the endoplasmic reticulum. Acyl Coenzyme A:Cholesterol O-Acyltransferase, encoded by 100689317 or 100752385.
- cholesterol-ester-tridec + h2o → tridecanoic acid + chsterol c + proton in the endoplasmic reticulum. Steryl-Ester Acylhydrolase, encoded by 100759060 or 100771549.
- chsterol c + myristoyl coenzyme a → cholest-5-en-3beta-yl tetradecanoate + coenzyme a in the endoplasmic reticulum. Acyl Coenzyme A:Cholesterol O-Acyltransferase, encoded by 100689317 or 100752385.
- cholest-5-en-3beta-yl tetradecanoate + h2o → chsterol c + proton + tetradecanoic acid in the endoplasmic reticulum. Steryl-Ester Acylhydrolase, encoded by 100759060 or 100771549.
- 9e-tetradecenoyl coenzyme a + chsterol c → cholest-5-en-3b-yl (9z-tetradecenoate) + coenzyme a in the endoplasmic reticulum. Acyl Coenzyme A:Cholesterol O-Acyltransferase, encoded by 100689317 or 100752385.
- cholest-5-en-3b-yl (9z-tetradecenoate) + h2o → chsterol c + proton + 9e-tetradecenoic acid (n-c14:1) in the endoplasmic reticulum. Steryl-Ester Acylhydrolase, encoded by 100759060 or 100771549.
- cis-7-tetradecenoyl-CoA + chsterol c → cholesterol-ester-7-tetrade + coenzyme a in the endoplasmic reticulum. Acyl Coenzyme A:Cholesterol O-Acyltransferase, encoded by 100689317 or 100752385.
- cholesterol-ester-7-tetrade + h2o → 7z-tetradecenoic acid + chsterol c + proton in the endoplasmic reticulum. Steryl-Ester Acylhydrolase, encoded by 100759060 or 100771549.
- (5Z)-tetradecenoyl-CoA(4-) + chsterol c → cholesterol-ester-5-tetra + coenzyme a in the endoplasmic reticulum. Acyl Coenzyme A:Cholesterol O-Acyltransferase, encoded by 100689317 or 100752385.
- cholesterol-ester-5-tetra + h2o → 5z-tetradecenoic acid + chsterol c + proton in the endoplasmic reticulum. Steryl-Ester Acylhydrolase, encoded by 100759060 or 100771549.
- chsterol c + pentadecanoyl coenzyme a → cholest-5-en-3b-yl (pentadecanoate) + coenzyme a in the endoplasmic reticulum. Acyl Coenzyme A:Cholesterol O-Acyltransferase, encoded by 100689317 or 100752385.
- cholest-5-en-3b-yl (pentadecanoate) + h2o → chsterol c + proton + pentadecanoic acid in the endoplasmic reticulum. Steryl-Ester Acylhydrolase, encoded by 100759060 or 100771549.
- 7z-hexadecenoyl coenzyme a + chsterol c → cholesterol-ester-7-hexa + coenzyme a in the endoplasmic reticulum. Acyl Coenzyme A:Cholesterol O-Acyltransferase, encoded by 100689317 or 100752385.
- cholesterol-ester-7-hexa + h2o → 7z-hexadecenoic acid + chsterol c + proton in the endoplasmic reticulum. Steryl-Ester Acylhydrolase, encoded by 100759060 or 100771549.
- chsterol c + heptadecanoyl coenzyme a → cholest-5-en-3b-yl (heptadecanoate) + coenzyme a in the endoplasmic reticulum. Acyl Coenzyme A:Cholesterol O-Acyltransferase, encoded by 100689317 or 100752385.
- cholest-5-en-3b-yl (heptadecanoate) + h2o → chsterol c + proton + margaric acid in the endoplasmic reticulum. Steryl-Ester Acylhydrolase, encoded by 100759060 or 100771549.
- 10z-heptadecenoyl coenzyme a + chsterol c → cholest-5-en-3b-yl (9z-heptadecenoate) + coenzyme a in the endoplasmic reticulum. Acyl Coenzyme A:Cholesterol O-Acyltransferase, encoded by 100689317 or 100752385.
- cholest-5-en-3b-yl (9z-heptadecenoate) + h2o → 10z-heptadecenoic acid + chsterol c + proton in the endoplasmic reticulum. Steryl-Ester Acylhydrolase, encoded by 100759060 or 100771549.
- 9z-heptadecenoyl coenzyme a + chsterol c → cholesterol-ester-9-heptade + coenzyme a in the endoplasmic reticulum. Acyl Coenzyme A:Cholesterol O-Acyltransferase, encoded by 100689317 or 100752385.
- cholesterol-ester-9-heptade + h2o → 9z-heptadecenoic acid + chsterol c + proton in the endoplasmic reticulum. Steryl-Ester Acylhydrolase, encoded by 100759060 or 100771549.
- 13z-octadecenoyl coenzyme a + chsterol c → cholesterol-ester-13-octade + coenzyme a in the endoplasmic reticulum. Acyl Coenzyme A:Cholesterol O-Acyltransferase, encoded by 100689317 or 100752385.
- cholesterol-ester-13-octade + h2o → 13z-octadecenoic acid + chsterol c + proton in the endoplasmic reticulum. Steryl-Ester Acylhydrolase, encoded by 100759060 or 100771549.
- chsterol c + cis-vaccenoyl CoA → cholesterol-ester-cis-vac + coenzyme a in the endoplasmic reticulum. Acyl Coenzyme A:Cholesterol O-Acyltransferase, encoded by 100689317 or 100752385.
- cholesterol-ester-cis-vac + h2o → chsterol c + proton + vaccenic acid in the endoplasmic reticulum. Steryl-Ester Acylhydrolase, encoded by 100759060 or 100771549.
- 9e-octadecenoic acid + chsterol c → cholesterol-ester-9-octa + coenzyme a in the endoplasmic reticulum. Acyl Coenzyme A:Cholesterol O-Acyltransferase, encoded by 100689317 or 100752385.
- cholesterol-ester-9-octa + h2o → chsterol c + elaidic acid + proton in the endoplasmic reticulum. Steryl-Ester Acylhydrolase, encoded by 100759060 or 100771549.
- chsterol c + 6Z,9Z-octadecadienoyl-CoA → cholesterol-ester-6,9-octa + coenzyme a in the endoplasmic reticulum. Acyl Coenzyme A:Cholesterol O-Acyltransferase, encoded by 100689317 or 100752385.
- cholesterol-ester-6,9-octa + h2o → chsterol c + proton + linoelaidic acid (all trans c18:2) in the endoplasmic reticulum. Steryl-Ester Acylhydrolase, encoded by 100759060 or 100771549.
- nonadecanoyl coenzyme a + chsterol c → cholest-5-en-3beta-yl nonadecanoate + coenzyme a in the endoplasmic reticulum. Acyl Coenzyme A:Cholesterol O-Acyltransferase, encoded by 100689317 or 100752385.
- cholest-5-en-3beta-yl nonadecanoate + h2o → nonadecanoic acid + chsterol c + proton in the endoplasmic reticulum. Steryl-Ester Acylhydrolase, encoded by 100759060 or 100771549.
- arachidyl coenzyme a + chsterol c → cholest-5-en-3beta-yl eicosanoate + coenzyme a in the endoplasmic reticulum. Acyl Coenzyme A:Cholesterol O-Acyltransferase, encoded by 100689317 or 100752385.
- cholest-5-en-3beta-yl eicosanoate + h2o → arachidic acid + chsterol c + proton in the endoplasmic reticulum. Steryl-Ester Acylhydrolase, encoded by 100759060 or 100771549.
- 13z-eicosenoyl coenzyme a + chsterol c → cholesterol-ester-13-eicose + coenzyme a in the endoplasmic reticulum. Acyl Coenzyme A:Cholesterol O-Acyltransferase, encoded by 100689317 or 100752385.
- cholesterol-ester-13-eicose + h2o → 13z-eicosenoic acid + chsterol c + proton in the endoplasmic reticulum. Steryl-Ester Acylhydrolase, encoded by 100759060 or 100771549.
- 11-cis-eicosenoyl-coa + chsterol c → cholest-5-en-3beta-yl (11z-eicosenoate) + coenzyme a in the endoplasmic reticulum. Acyl Coenzyme A:Cholesterol O-Acyltransferase, encoded by 100689317 or 100752385.
- cholest-5-en-3beta-yl (11z-eicosenoate) + h2o → 11-cis-eicosenoate + chsterol c + proton in the endoplasmic reticulum. Steryl-Ester Acylhydrolase, encoded by 100759060 or 100771549.
- 9z-eicosenoyl coenzyme a + chsterol c → cholesterol-ester-9-eicose + coenzyme a in the endoplasmic reticulum. Acyl Coenzyme A:Cholesterol O-Acyltransferase, encoded by 100689317 or 100752385.
- cholesterol-ester-9-eicose + h2o → 9z-eicosenoic acid + chsterol c + proton in the endoplasmic reticulum. Steryl-Ester Acylhydrolase, encoded by 100759060 or 100771549.
- 8z,11z-eicosadienoyl coenzyme a + chsterol c → cholesterol-ester-8,11-eico + coenzyme a in the endoplasmic reticulum. Acyl Coenzyme A:Cholesterol O-Acyltransferase, encoded by 100689317 or 100752385.
- cholesterol-ester-8,11-eico + h2o → 8z,11z-eicosadienoic acid + chsterol c + proton in the endoplasmic reticulum. Steryl-Ester Acylhydrolase, encoded by 100759060 or 100771549.
- 5z,8z,11z-eicosatrienoyl coenzyme a + chsterol c → cholesterol-ester-5,8,11-eico + coenzyme a in the endoplasmic reticulum. Acyl Coenzyme A:Cholesterol O-Acyltransferase, encoded by 100689317 or 100752385.
- cholesterol-ester-5,8,11-eico + h2o → 5z,8z,11z-eicosatrienoic acid + chsterol c in the endoplasmic reticulum. Steryl-Ester Acylhydrolase, encoded by 100759060 or 100771549.
- heneicosanoyl coenzyme a + chsterol c → cholesterol-ester-heneico + coenzyme a in the endoplasmic reticulum. Acyl Coenzyme A:Cholesterol O-Acyltransferase, encoded by 100689317 or 100752385.
- cholesterol-ester-heneico + h2o → heneicosanoic acid + chsterol c + proton in the endoplasmic reticulum. Steryl-Ester Acylhydrolase, encoded by 100759060 or 100771549.
- chsterol c + docosanoyl coenzyme a → cholest-5-en-3beta-yl docosanoate + coenzyme a in the endoplasmic reticulum. Acyl Coenzyme A:Cholesterol O-Acyltransferase, encoded by 100689317 or 100752385.
- cholest-5-en-3beta-yl docosanoate + h2o → chsterol c + docosanoic acid + proton in the endoplasmic reticulum. Steryl-Ester Acylhydrolase, encoded by 100759060 or 100771549.
- Docosenoyl-CoA + chsterol c → cholest-5-en-3b-yl (13z-docosenoate) + coenzyme a in the endoplasmic reticulum. Acyl Coenzyme A:Cholesterol O-Acyltransferase, encoded by 100689317 or 100752385.
- cholest-5-en-3b-yl (13z-docosenoate) + h2o → chsterol c + 13-docosenoate + proton in the endoplasmic reticulum. Steryl-Ester Acylhydrolase, encoded by 100759060 or 100771549.
- 11z-docosenoyl coenzyme a + chsterol c → cholesterol-ester-11-docose + coenzyme a in the endoplasmic reticulum. Acyl Coenzyme A:Cholesterol O-Acyltransferase, encoded by 100689317 or 100752385.
- cholesterol-ester-11-docose + h2o → 11z-docosenoic acid + chsterol c + proton in the endoplasmic reticulum. Steryl-Ester Acylhydrolase, encoded by 100759060 or 100771549.
- tricosanoyl coenzyme a + chsterol c → cholesterol-ester-trico + coenzyme a in the endoplasmic reticulum. Acyl Coenzyme A:Cholesterol O-Acyltransferase, encoded by 100689317 or 100752385.
- cholesterol-ester-trico + h2o → tricosanoic acid + chsterol c + proton in the endoplasmic reticulum. Steryl-Ester Acylhydrolase, encoded by 100759060 or 100771549.
- chsterol c + Lignoceroyl coenzyme A → cholesterol-ester-tetraco + coenzyme a in the endoplasmic reticulum. Acyl Coenzyme A:Cholesterol O-Acyltransferase, encoded by 100689317 or 100752385.
- cholesterol-ester-tetraco + h2o → chsterol c + proton + lignocerate in the endoplasmic reticulum. Steryl-Ester Acylhydrolase, encoded by 100759060 or 100771549.
- chsterol c + nervonyl coenzyme a → cholest-5-en-3beta-yl (15z-tetracosenoate) + coenzyme a in the endoplasmic reticulum. Acyl Coenzyme A:Cholesterol O-Acyltransferase, encoded by 100689317 or 100752385.
- cholest-5-en-3beta-yl (15z-tetracosenoate) + h2o → chsterol c + proton + nervonic acid in the endoplasmic reticulum. Steryl-Ester Acylhydrolase, encoded by 100759060 or 100771549.
- chsterol c + hexacosanoyl coa n c260coa c47h82n7o17p3s → cholesterol-ester-hexacosa + coenzyme a in the endoplasmic reticulum. Acyl Coenzyme A:Cholesterol O-Acyltransferase, encoded by 100689317 or 100752385.
- cholesterol-ester-hexacosa + h2o → chsterol c + proton + Hexacosanoic acid in the endoplasmic reticulum. Steryl-Ester Acylhydrolase, encoded by 100759060 or 100771549.
- 17z-hexacosenoyl coenzyme a + chsterol c → cholesterol-ester-hexecose + coenzyme a in the endoplasmic reticulum. Acyl Coenzyme A:Cholesterol O-Acyltransferase, encoded by 100689317 or 100752385.
- cholesterol-ester-hexecose + h2o → 17z-hexacosenoic acid + chsterol c + proton in the endoplasmic reticulum. Steryl-Ester Acylhydrolase, encoded by 100759060 or 100771549.
- chsterol c + stearidonyl coenzyme a → cholesterol-ester-6,9,12,15-octa + coenzyme a in the endoplasmic reticulum. Acyl Coenzyme A:Cholesterol O-Acyltransferase, encoded by 100689317 or 100752385.
- cholesterol-ester-6,9,12,15-octa + h2o → chsterol c + proton + stearidonic acid c18:4, n-3 in the endoplasmic reticulum. Steryl-Ester Acylhydrolase, encoded by 100759060 or 100771549.
- chsterol c + eicosatetranoyl coenzyme a → cholesterol-ester-8,11,14,17-eico + coenzyme a in the endoplasmic reticulum. Acyl Coenzyme A:Cholesterol O-Acyltransferase, encoded by 100689317 or 100752385.
- cholesterol-ester-8,11,14,17-eico + h2o → chsterol c + omega-3-arachidonic acid + proton in the endoplasmic reticulum. Steryl-Ester Acylhydrolase, encoded by 100759060 or 100771549.
- chsterol c + timnodonyl coenzyme a → Cholest-5-En-3Beta-Yl (5Z,8Z,11Z,14Z,17Z-Eicosapentaenoate) + coenzyme a in the endoplasmic reticulum. Acyl Coenzyme A:Cholesterol O-Acyltransferase, encoded by 100689317 or 100752385.
- Cholest-5-En-3Beta-Yl (5Z,8Z,11Z,14Z,17Z-Eicosapentaenoate) + h2o → chsterol c + proton + 5,8,11,14,17-eicosapentenoic acid in the endoplasmic reticulum. Steryl-Ester Acylhydrolase, encoded by 100759060 or 100771549.
- chsterol c + clupanodonyl coa → cholest-5-en-3beta-yl (7z,10z,13z,16z,19z-docosapentaenoate) + coenzyme a in the endoplasmic reticulum. Acyl Coenzyme A:Cholesterol O-Acyltransferase, encoded by 100689317 or 100752385.
- cholest-5-en-3beta-yl (7z,10z,13z,16z,19z-docosapentaenoate) + h2o → chsterol c + docosapentaenoic acid + proton in the endoplasmic reticulum. Steryl-Ester Acylhydrolase, encoded by 100759060 or 100771549.
- chsterol c + tetracosapentaenoyl coenzyme a, n-3 → cholesterol-ester-9,12,15,18,21-tetra + coenzyme a in the endoplasmic reticulum. Acyl Coenzyme A:Cholesterol O-Acyltransferase, encoded by 100689317 or 100752385.
- cholesterol-ester-9,12,15,18,21-tetra + h2o → chsterol c + proton + 9z,12z,15z,18z,21z-tetracosapentaenoic acid in the endoplasmic reticulum. Steryl-Ester Acylhydrolase, encoded by 100759060 or 100771549.
- chsterol c + tetracosahexaenoyl coenzyme a → cholesterol-ester-6,9,12,15,18,21-tetra + coenzyme a in the endoplasmic reticulum. Acyl Coenzyme A:Cholesterol O-Acyltransferase, encoded by 100689317 or 100752385.
- cholesterol-ester-6,9,12,15,18,21-tetra + h2o → chsterol c + proton + 6z,9z,12z,15z,18z,21z-tetracosahexaenoic acid in the endoplasmic reticulum. Steryl-Ester Acylhydrolase, encoded by 100759060 or 100771549.
- cervonyl coenzyme a + chsterol c → Cholest-5-En-3Beta-Yl (4Z,7Z,10Z,13Z,16Z,19Z-Docosahexaenoate) + coenzyme a in the endoplasmic reticulum. Acyl Coenzyme A:Cholesterol O-Acyltransferase, encoded by 100689317 or 100752385.
- Cholest-5-En-3Beta-Yl (4Z,7Z,10Z,13Z,16Z,19Z-Docosahexaenoate) + h2o → chsterol c + cervonic acid, c22:6 n-3 + proton in the endoplasmic reticulum. Steryl-Ester Acylhydrolase, encoded by 100759060 or 100771549.
- 11z,14z,17z-eicosatrienoyl coenzyme a + chsterol c → cholesterol-ester-11,14,17-eico + coenzyme a in the endoplasmic reticulum. Acyl Coenzyme A:Cholesterol O-Acyltransferase, encoded by 100689317 or 100752385.
- cholesterol-ester-11,14,17-eico + h2o → 11z,14z,17z-eicosatrienoic acid + chsterol c + proton in the endoplasmic reticulum. Steryl-Ester Acylhydrolase, encoded by 100759060 or 100771549.
- 13z,16z,19z-docosatrienoyl coenzyme a + chsterol c → cholesterol-ester-13,16,19-doco + coenzyme a in the endoplasmic reticulum. Acyl Coenzyme A:Cholesterol O-Acyltransferase, encoded by 100689317 or 100752385.
- cholesterol-ester-13,16,19-doco + h2o → 13z,16z,19z-docosatrienoic acid + chsterol c + proton in the endoplasmic reticulum. Steryl-Ester Acylhydrolase, encoded by 100759060 or 100771549.
- chsterol c + dihomo-gamma-linolenyl coenzyme a → cholest-5-en-3beta-yl (8z,11z,14z-eicosatrienoate) + coenzyme a in the endoplasmic reticulum. Acyl Coenzyme A:Cholesterol O-Acyltransferase, encoded by 100689317 or 100752385.
- cholest-5-en-3beta-yl (8z,11z,14z-eicosatrienoate) + h2o → chsterol c + dihomo-gamma-linolenic acid (n-6) + proton in the endoplasmic reticulum. Steryl-Ester Acylhydrolase, encoded by 100759060 or 100771549.
- adrenyl coenzyme a + chsterol c → cholest-5-en-3beta-yl (7z,10z,13z,16z-docosatetraenoate) + coenzyme a in the endoplasmic reticulum. Acyl Coenzyme A:Cholesterol O-Acyltransferase, encoded by 100689317 or 100752385.
- cholest-5-en-3beta-yl (7z,10z,13z,16z-docosatetraenoate) + h2o → adrenic acid + chsterol c + proton in the endoplasmic reticulum. Steryl-Ester Acylhydrolase, encoded by 100759060 or 100771549.
- chsterol c + tetracosatetraenoyl coenzyme a → cholesterol-ester-9,12,15,18-tetraco + coenzyme a in the endoplasmic reticulum. Acyl Coenzyme A:Cholesterol O-Acyltransferase, encoded by 100689317 or 100752385.
- cholesterol-ester-9,12,15,18-tetraco + h2o → chsterol c + proton + 9z,12z,15z,18z-tetracosatetraenoic acid in the endoplasmic reticulum. Steryl-Ester Acylhydrolase, encoded by 100759060 or 100771549.
- chsterol c + tetracosapentaenoyl coenzyme a, n-6 → cholesterol-ester-6,9,12,15,18-tetraco + coenzyme a in the endoplasmic reticulum. Acyl Coenzyme A:Cholesterol O-Acyltransferase, encoded by 100689317 or 100752385.
- cholesterol-ester-6,9,12,15,18-tetraco + h2o → chsterol c + proton + 6z,9z,12z,15z,18z-tetracosapentaenoic acid in the endoplasmic reticulum. Steryl-Ester Acylhydrolase, encoded by 100759060 or 100771549.
- chsterol c + docosa-4,7,10,13,16-pentaenoyl coenzyme a → cholesterol-ester-4,7,10,13,16-docosa + coenzyme a in the endoplasmic reticulum. Acyl Coenzyme A:Cholesterol O-Acyltransferase, encoded by 100689317 or 100752385.
- cholesterol-ester-4,7,10,13,16-docosa + h2o → chsterol c + (4z,7z,10z,13z,16z)-docosa-4,7,10,13,16-pentaenoic acid + proton in the endoplasmic reticulum. Steryl-Ester Acylhydrolase, encoded by 100759060 or 100771549.
- (11z,14z)-icosadienoyl coenzyme a + chsterol c → cholest-5-en-3beta-yl (11z,14z-eicosadienoate) + coenzyme a in the endoplasmic reticulum. Acyl Coenzyme A:Cholesterol O-Acyltransferase, encoded by 100689317 or 100752385.
- cholest-5-en-3beta-yl (11z,14z-eicosadienoate) + h2o → 11z,14z-eicosadienoic acid + chsterol c + proton in the endoplasmic reticulum. Steryl-Ester Acylhydrolase, encoded by 100759060 or 100771549.
- 13z,16z-docosadienoyl coenzyme a + chsterol c → cholest-5-en-3beta-yl (13z,16z-docosadienoate) + coenzyme a in the endoplasmic reticulum. Acyl Coenzyme A:Cholesterol O-Acyltransferase, encoded by 100689317 or 100752385.
- cholest-5-en-3beta-yl (13z,16z-docosadienoate) + h2o → 13z,16z-docosadienoic acid + chsterol c + proton in the endoplasmic reticulum. Steryl-Ester Acylhydrolase, encoded by 100759060 or 100771549.
- nicotinamide adenine dinucleotide phosphate + 5alpha-cholest-7-en-3beta-ol ⇌ proton + nicotinamide adenine dinucleotide phosphate - reduced + 5alpha-cholesta-7,24-dien-3beta-ol in the endoplasmic reticulum. lanosterol D24-reductase Biosynthesis of steroids EC:1.3.1.72, encoded by 100769920.
- 5alpha-cholesta-7,24-dien-3beta-ol + flavin adenine dinucleotide reduced → flavin adenine dinucleotide oxidized + 5alpha-cholest-7-en-3beta-ol in the endoplasmic reticulum. 24-dehydrocholesterol reductase [Precursor], encoded by 100769920 or 100689275.
- 5alpha-cholesta-7,24-dien-3beta-ol + proton + nicotinamide adenine dinucleotide phosphate - reduced + o2 → 7-dehydrodesmosterol + 2 h2o + nicotinamide adenine dinucleotide phosphate in the endoplasmic reticulum. Lathosterol oxidase, encoded by 100752960.
- 7-dehydrodesmosterol + proton + nicotinamide adenine dinucleotide phosphate - reduced → desmosterol; 3beta-cholesta-5,24-dien-3-ol + nicotinamide adenine dinucleotide phosphate in the endoplasmic reticulum. 7-dehydrocholesterol reductase (EC 1.3.1.21), encoded by 100771700.
- desmosterol; 3beta-cholesta-5,24-dien-3-ol + flavin adenine dinucleotide reduced → chsterol c + flavin adenine dinucleotide oxidized in the endoplasmic reticulum. 24-dehydrocholesterol reductase [Precursor], encoded by 100769920.
- proton + nicotinamide adenine dinucleotide phosphate - reduced + zymosterol c27h44o ⇌ nicotinamide adenine dinucleotide phosphate + 5alpha-cholest-8-en-3beta-ol in the endoplasmic reticulum. 24-dehydrocholesterol reductase (NADPH) (EC 1.3.1.72), encoded by 100769920.
- zymosterol c27h44o → 5alpha-cholesta-7,24-dien-3beta-ol in the endoplasmic reticulum. 3-beta-hydroxysteroid-delta(8),delta(7)-isomerase (EC 5.3.3.5), encoded by 100765639.
- 4 methylzymosterol intermediate 2 c28h44o + nicotinamide adenine dinucleotide + o2 → co2 + proton + nicotinamide adenine dinucleotide - reduced + 5alpha-Cholesta-8,24-dien-3-one in the endoplasmic reticulum. C-4 methyl sterol oxidase, encoded by 100754784 or 100764429 or 100767373.
- 4 methylzymosterol intermediate 1 c29h46o3 + nicotinamide adenine dinucleotide → 4 methylzymosterol intermediate 2 c28h44o + co2 + proton + nicotinamide adenine dinucleotide - reduced in the endoplasmic reticulum. C-3 sterol dehydrogenase (4-methylzymosterol) (EC 5.3.3.1), encoded by 100764429 or 100768776.
- dimethylallyl diphosphate + isopentenyl diphosphate → geranyl diphosphate + diphosphate in the peroxisome. dimethylallyltranstransferase (EC 2.5.1.1), encoded by 100754883.
- geranyl diphosphate + isopentenyl diphosphate → farnesyl diphosphate + diphosphate in the peroxisome. geranyltranstransferase (EC 2.5.1.10), encoded by 100754883.
- hydroxymethylglutaryl coa c27h39n7o20p3s → acetoacetate + acetyl-coa in the mitochondrion. hydroxymethylglutaryl-CoA lyase (EC 4.1.3.4), encoded by 100755385.
- acetoacetate + atp c10h12n5o13p3 + coenzyme a → acetoacetyl-coa + amp c10h12n5o7p + diphosphate in the mitochondrion. acetoacetyl-CoA synthetase (EC 6.2.1.16), encoded by 100750893.
- hydroxymethylglutaryl coa c27h39n7o20p3s → acetoacetate + acetyl-coa in the peroxisome. hydroxymethylglutaryl-CoA lyase (EC 4.1.3.4), encoded by 100755385.
- 2 acetyl-coa → acetoacetyl-coa + coenzyme a in the peroxisome. acetyl-CoA C-acetyltransferase, mitochondrial (EC 2.3.1.9), encoded by 100770936.
- proton + coenzyme a + hydroxymethylglutaryl coa c27h39n7o20p3s ⇌ h2o + acetyl-coa + acetoacetyl-coa in the peroxisome. (S)-3-Hydroxy-3-methylglutaryl-CoA acetoacetyl-CoA-lyase (CoA-acetylating) Synthesis and degradation of ketone bodies / Valine, leucine and isoleucine degradation / Butanoate metabolism EC:2.3.3.10, encoded by 100762235.
- proton + lanosterol + nicotinamide adenine dinucleotide phosphate - reduced + o2 → 4,4-dimethyl-14alpha-hydroxymethyl-5alpha-cholesta-8,24-dien-3beta-ol + h2o + nicotinamide adenine dinucleotide phosphate in the cytosol. Sterol 14Alpha-Demethylase, encoded by 100762189.
- 4,4-dimethyl-14alpha-hydroxymethyl-5alpha-cholesta-8,24-dien-3beta-ol + proton + nicotinamide adenine dinucleotide phosphate - reduced + o2 → 4,4-dimethyl-14alpha-formyl-5alpha-cholesta-8,24-dien-3beta-ol + 2 h2o + nicotinamide adenine dinucleotide phosphate in the cytosol. Sterol 14Alpha-Demethylase, encoded by 100762189.
- 4,4-dimethyl-14alpha-formyl-5alpha-cholesta-8,24-dien-3beta-ol + nicotinamide adenine dinucleotide phosphate - reduced + o2 → 4,4-dimethyl-5alpha-cholesta-8,14,24-trien-3beta-ol + formate + h2o + nicotinamide adenine dinucleotide phosphate in the cytosol. Sterol 14Alpha-Demethylase, encoded by 100762189.
- 14-demethyllanosterol + proton + nicotinamide adenine dinucleotide phosphate - reduced + o2 → 4'-hydroxymethyl-4'-methyl-5'-cholesta-8,24-dien-3'-ol + h2o + nicotinamide adenine dinucleotide phosphate in the cytosol. Methylsterol Monooxygenase, encoded by 100754784 or 100767373.
- 4'-hydroxymethyl-4'-methyl-5'-cholesta-8,24-dien-3'-ol + proton + nicotinamide adenine dinucleotide phosphate - reduced + o2 → 4'-formyl-4'-methyl-5'-cholesta-8,24-dien-3'-ol + 2 h2o + nicotinamide adenine dinucleotide phosphate in the cytosol. Methylsterol Monooxygenase, encoded by 100754784 or 100767373.
- 4'-formyl-4'-methyl-5'-cholesta-8,24-dien-3'-ol + proton + nicotinamide adenine dinucleotide phosphate - reduced + o2 → 4alpha-methylzymosterol-4-carboxylate + h2o + nicotinamide adenine dinucleotide phosphate in the cytosol. Methylsterol Monooxygenase, encoded by 100754784 or 100767373.
- 4alpha-methylzymosterol-4-carboxylate + nicotinamide adenine dinucleotide phosphate → 3-keto-4-methylzymosterol + co2 + proton + nicotinamide adenine dinucleotide phosphate - reduced in the cytosol. 3Beta-Hydroxysteroid-4Alpha-Carboxylate 3-Dehydrogenase (Decarboxylating), encoded by 100764429.
- 3-keto-4-methylzymosterol + proton + nicotinamide adenine dinucleotide phosphate - reduced ⇌ 4alpha-methylzymosterol + nicotinamide adenine dinucleotide phosphate in the cytosol. 3Beta-Hydroxysteroid 3-Dehydrogenase, encoded by 100767580.
- 4alpha-methylzymosterol + proton + nicotinamide adenine dinucleotide phosphate - reduced + o2 → 4'-hydroxymethyl-5'-cholesta-8,24-dien-3'-ol + h2o + nicotinamide adenine dinucleotide phosphate in the cytosol. Methylsterol Monooxygenase, encoded by 100754784 or 100767373.
- 4'-hydroxymethyl-5'-cholesta-8,24-dien-3'-ol + proton + nicotinamide adenine dinucleotide phosphate - reduced + o2 → 4'-formyl-5'-cholesta-8,24-dien-3'-ol + 2 h2o + nicotinamide adenine dinucleotide phosphate in the cytosol. Methylsterol Monooxygenase, encoded by 100754784 or 100767373.
- 4'-formyl-5'-cholesta-8,24-dien-3'-ol + proton + nicotinamide adenine dinucleotide phosphate - reduced + o2 → 4'-carboxy-5'-cholesta-8,24-dien-3'-ol + h2o + nicotinamide adenine dinucleotide phosphate in the cytosol. Methylsterol Monooxygenase, encoded by 100754784 or 100767373.
- 4'-carboxy-5'-cholesta-8,24-dien-3'-ol + nicotinamide adenine dinucleotide phosphate → 5alpha-Cholesta-8,24-dien-3-one + co2 + proton + nicotinamide adenine dinucleotide phosphate - reduced in the cytosol. 3Beta-Hydroxysteroid-4Alpha-Carboxylate 3-Dehydrogenase (Decarboxylating), encoded by 100764429.
- 5alpha-Cholesta-8,24-dien-3-one + proton + nicotinamide adenine dinucleotide phosphate - reduced → nicotinamide adenine dinucleotide phosphate + zymosterol c27h44o in the cytosol. 3Beta-Hydroxysteroid 3-Dehydrogenase, encoded by 100767580.
- 5alpha-cholesta-7,24-dien-3beta-ol + proton + nicotinamide adenine dinucleotide phosphate - reduced + o2 → 7-dehydrodesmosterol + 2 h2o + nicotinamide adenine dinucleotide phosphate in the cytosol. HMR 1516, encoded by 100752960.
- 7-dehydrodesmosterol + proton + nicotinamide adenine dinucleotide phosphate - reduced ⇌ desmosterol; 3beta-cholesta-5,24-dien-3-ol + nicotinamide adenine dinucleotide phosphate in the cytosol. RE2410 (EC 1.3.1.21), no gene assigned.
- proton + 5alpha-cholest-7-en-3beta-ol + nicotinamide adenine dinucleotide - reduced + o2 → cholesta-5,7-dien-3beta-ol + 2 h2o + nicotinamide adenine dinucleotide in the cytosol. HMR 1557, encoded by 100752960.
- cholesta-5,7-dien-3beta-ol + proton + nicotinamide adenine dinucleotide phosphate - reduced → chsterol c + nicotinamide adenine dinucleotide phosphate in the cytosol. Cholesterol:NADP+ Delta7-Oxidoreductase, encoded by 100771700.
- rtotalcoa c + chsterol c → coenzyme a + cholesterol ester in the cytosol. esterification of cholesterol to cholesterol ester within enterocytes, encoded by 100689317 or 100752385.
- R group 1 Coenzyme A + chsterol c → coenzyme a + cholesterol ester in the cytosol. sterol O-acyltransferase (acyl-Coenzyme A: cholesterol acyltransferase) 1, encoded by 100689317 or 100752385.
- r group 2 coenzyme a + chsterol c → coenzyme a + cholesterol ester in the cytosol. sterol O-acyltransferase (acyl-Coenzyme A: cholesterol acyltransferase) 1, encoded by 100689317 or 100752385.
- 2 proton + lanosterol + 3 nicotinamide adenine dinucleotide phosphate - reduced + 3 o2 → 4,4-dimethyl-5alpha-cholesta-8,14,24-trien-3beta-ol + formate + 4 h2o + 3 nicotinamide adenine dinucleotide phosphate in the cytosol. Cytochrome P450 Lanosterol 14-Alpha-Demethylase (NADP), encoded by 100762189.
- 2 proton + lanosterol c30h50o + 3 nicotinamide adenine dinucleotide phosphate - reduced + 3 o2 → 4 4 dimethylcholesta 8 14 24 trienol c29h46o + formate + 4 h2o + 3 nicotinamide adenine dinucleotide phosphate in the endoplasmic reticulum. cytochrome P450 lanosterol 14-alpha-demethylase, encoded by 100762189.
- chsterol c + proton + nicotinamide adenine dinucleotide phosphate - reduced + o2 → 20-hydroxycholesterol + h2o + nicotinamide adenine dinucleotide phosphate in the mitochondrion. cholesterol monooxygenase (EC 1.14.15.6), no gene assigned.
- dimethylallyl diphosphate + farnesyl diphosphate ⇌ trans,trans,cis-geranyl-geranyl-pp + diphosphate in the cytosol. RE3372, no gene assigned.
- 2 farnesyl diphosphate + proton + nicotinamide adenine dinucleotide phosphate - reduced → nicotinamide adenine dinucleotide phosphate + 2 diphosphate + squalene c30h50 in the endoplasmic reticulum. Squalene synthase (EC 2.5.1.21), encoded by 100689192.
- presqualene diphosphate + proton + nicotinamide adenine dinucleotide phosphate - reduced ⇌ nicotinamide adenine dinucleotide phosphate + diphosphate + squalene c30h50 in the endoplasmic reticulum. Presqualene Diphosphate:Farnesyl-Diphosphate Farnesyltransferase, encoded by 100689192.
- proton + nicotinamide adenine dinucleotide phosphate - reduced + o2 + squalene c30h50 → s squalene 2 3 epoxide c30h50o + h2o + nicotinamide adenine dinucleotide phosphate in the endoplasmic reticulum. Squalene epoxidase, endoplasmic reticular (NADP) (EC 1.14.13.132, 1.14.14.17, 1.14.99.7), encoded by 100764834.
- h2o + 1-gamma-linolenoyl-cholesterol, cholesterol-ester (18:3, delta 6, 9, 12) → chsterol c + proton + gamma-linolenic acid in the lysosome. Hydrolysis of 1-Gamma-Linolenoyl-Cholesterol, Cholesterol-Ester (18:3, Delta 6, 9, 12), encoded by 100759060 or 100771549.
- 1-timnodnoyl-cholesterol, cholesterol-ester (20:5, delta 5,8,11,14,17) + h2o → chsterol c + proton + 5,8,11,14,17-eicosapentenoic acid in the lysosome. Steryl-Ester Acylhydrolase, encoded by 100759060 or 100771549.
- cholesteryl docosahexanoate, cholesterol-ester (22:6, delta 4,7,10,13,16,19) + h2o → chsterol c + cervonic acid, c22:6 n-3 + proton in the lysosome. Steryl-Ester Acylhydrolase, encoded by 100759060 or 100771549.
- farnesyl diphosphate + isopentenyl diphosphate → trans,trans,cis-geranyl-geranyl-pp + diphosphate in the cytosol. farnesyltranstransferase (EC 2.5.1.29), encoded by 100767405.
- 2 farnesyl diphosphate → diphosphate + presqualene diphosphate in the endoplasmic reticulum. Farnesyl-diphosphate farnesyltransferase, encoded by 100689192.
- proton + lanosterol + nicotinamide adenine dinucleotide phosphate - reduced ⇌ 24,25-dihydrolanosterol + nicotinamide adenine dinucleotide phosphate in the cytosol. RE2407C, no gene assigned.
- 24,25-dihydrolanosterol + proton + nicotinamide adenine dinucleotide phosphate - reduced + o2 → 4,4-dimethyl-14alpha-hydroxymethyl-5alpha-cholest-8-en-3beta-ol + h2o + nicotinamide adenine dinucleotide phosphate in the cytosol. Sterol 14Alpha-Demethylase, encoded by 100762189.
- 4,4-dimethyl-14alpha-hydroxymethyl-5alpha-cholest-8-en-3beta-ol + proton + nicotinamide adenine dinucleotide phosphate - reduced + o2 → 4,4-dimethyl-14alpha-formyl-5alpha-cholest-8-en-3beta-ol + 2 h2o + nicotinamide adenine dinucleotide phosphate in the cytosol. Sterol 14Alpha-Demethylase, encoded by 100762189.
- 4,4-dimethyl-14alpha-formyl-5alpha-cholest-8-en-3beta-ol + nicotinamide adenine dinucleotide phosphate - reduced + o2 → 4,4-dimethyl-5alpha-cholesta-8,14-dien-3beta-ol + formate + h2o + nicotinamide adenine dinucleotide phosphate in the cytosol. Sterol 14Alpha-Demethylase, encoded by 100762189.
- 4,4-dimethyl-5alpha-cholesta-8,14-dien-3beta-ol + proton + nicotinamide adenine dinucleotide phosphate - reduced → 4,4-dimethylcholesta-8(9)-en-3beta-ol + nicotinamide adenine dinucleotide phosphate in the cytosol. Delta14-Sterol Reductase, encoded by 100770668 or 100766362.
- 4,4-dimethylcholesta-8(9)-en-3beta-ol + proton + nicotinamide adenine dinucleotide phosphate - reduced + o2 → 4'-hydroxymethyl-4'-methyl-5'-cholesta-8-en-3'-ol + h2o + nicotinamide adenine dinucleotide phosphate in the cytosol. Methylsterol Monooxygenase, encoded by 100754784 or 100767373.
- 4'-hydroxymethyl-4'-methyl-5'-cholesta-8-en-3'-ol + proton + nicotinamide adenine dinucleotide phosphate - reduced + o2 → 4'-formyl-4'-methyl-5'-cholesta-8-en-3'-ol + 2 h2o + nicotinamide adenine dinucleotide phosphate in the cytosol. Methylsterol Monooxygenase, encoded by 100754784 or 100767373.
- 4'-formyl-4'-methyl-5'-cholesta-8-en-3'-ol + proton + nicotinamide adenine dinucleotide phosphate - reduced + o2 → 4'-carboxy-4'-methyl-5'-cholesta-8-en-3'-ol + h2o + nicotinamide adenine dinucleotide phosphate in the cytosol. Methylsterol Monooxygenase, encoded by 100754784 or 100767373.
- 4'-carboxy-4'-methyl-5'-cholesta-8-en-3'-ol + nicotinamide adenine dinucleotide phosphate → 4'-methyl-5'-cholesta-8-en-3-one + co2 + proton + nicotinamide adenine dinucleotide phosphate - reduced in the cytosol. 3Beta-Hydroxysteroid-4Alpha-Carboxylate 3-Dehydrogenase (Decarboxylating), encoded by 100764429.
- 4'-methyl-5'-cholesta-8-en-3-one + proton + nicotinamide adenine dinucleotide phosphate - reduced → 4'-methyl-cholesta-8-enol + nicotinamide adenine dinucleotide phosphate in the cytosol. 3Beta-Hydroxysteroid 3-Dehydrogenase, encoded by 100767580.
- 4'-methyl-cholesta-8-enol + proton + nicotinamide adenine dinucleotide phosphate - reduced + o2 → 4alpha-hydroxymethyl-5alpha-cholesta-8-en-3beta-ol + h2o + nicotinamide adenine dinucleotide phosphate in the cytosol. Methylsterol Monooxygenase, encoded by 100754784 or 100767373.
- 4alpha-hydroxymethyl-5alpha-cholesta-8-en-3beta-ol + proton + nicotinamide adenine dinucleotide phosphate - reduced + o2 → 4alpha-formyl-5alpha-cholesta-8-en-3beta-ol + 2 h2o + nicotinamide adenine dinucleotide phosphate in the cytosol. Methylsterol Monooxygenase, encoded by 100754784 or 100767373.
- 4alpha-formyl-5alpha-cholesta-8-en-3beta-ol + proton + nicotinamide adenine dinucleotide phosphate - reduced + o2 → 4'-carboxy-5'-cholesta-8-en-3'-ol + h2o + nicotinamide adenine dinucleotide phosphate in the cytosol. Methylsterol Monooxygenase, encoded by 100754784 or 100767373.
- 4'-carboxy-5'-cholesta-8-en-3'-ol + nicotinamide adenine dinucleotide phosphate → 5alpha-cholest-8-en-3-one + co2 + proton + nicotinamide adenine dinucleotide phosphate - reduced in the cytosol. 3Beta-Hydroxysteroid-4Alpha-Carboxylate 3-Dehydrogenase (Decarboxylating), encoded by 100764429.
- 5alpha-cholest-8-en-3-one + proton + nicotinamide adenine dinucleotide phosphate - reduced → nicotinamide adenine dinucleotide phosphate + 5alpha-cholest-8-en-3beta-ol in the cytosol. 3Beta-Hydroxysteroid 3-Dehydrogenase, encoded by 100767580.